Transport, Mitochondrial in Saccharomyces cerevisiae S288C
Subsystem of Results_151012_glucose_0.25_iMM904_NADcorrected_1127_FTHFLm (tlawrence3/Tasmanian-Devil), a genome-scale metabolic model of Saccharomyces cerevisiae S288C. It holds 65 reactions and 11 genes.
The model file names no subsystems; reactions are grouped by the subsystem or pathway that their identifiers have in BiGG, VMH, KEGG or MetaCyc, so a group may be only a fragment of its pathway.

reaction | equation | compartment | EC | gene rule | PMID
2 Dehydro 3 deoxy D arabino heptonate7 phohsphate mitochondrial transport via diffusion | 2 Dehydro 3 deoxy D arabino heptonate 7 phosphate [cytosol] ⇌ 2 Dehydro 3 deoxy D arabino heptonate 7 phosphate [mitochondrion] | several | - | - | -
2 Methylbutanal transport  mitochondrial | 2_methylbutyraldehyde [cytosol] ⇌ 2_methylbutyraldehyde [mitochondrion] | several | - | - | -
2 methyl 1 butanol transport  mitochondrial | 2 methyl 1 butanol [cytosol] ⇌ 2 methyl 1 butanol [mitochondrion] | several | - | - | -
2 methylpropanal transport  mitochondrial | 2_methylpropanal [cytosol] ⇌ 2_methylpropanal [mitochondrion] | several | - | - | -
2obut transporter  mitochondrial | 2_Oxobutanoate [cytosol] ⇌ 2_Oxobutanoate [mitochondrion] | several | - | - | -
2 oxoadipate transport out of mitochondria via diffusion | 2_Oxoadipate [mitochondrion] → 2_Oxoadipate [cytosol] | several | - | - | -
2 phenylethanol reversible transport  mitochondrial | 2_phenylethanol [mitochondrion] ⇌ 2_phenylethanol [cytosol] | several | - | - | -
3  4 hydroxyphenyl pyruvate mitochondrial transport via proton symport | 3 4 Hydroxyphenyl pyruvate [cytosol] + H [cytosol] ⇌ 3 4 Hydroxyphenyl pyruvate [mitochondrion] + H [mitochondrion] | several | - | - | -
2 Isopropylmalate transport  diffusion  mitochondrial | 3 Carboxy 3 hydroxy 4 methylpentanoate [cytosol] ⇌ 3 Carboxy 3 hydroxy 4 methylpentanoate [mitochondrion] | several | - | - | -
3 Hexaprenyl 4 5 dihydroxybenzoate transport  mitochondrial | 3 Hexaprenyl 4 5 dihydroxybenzoate [cytosol] ⇌ 3 Hexaprenyl 4 5 dihydroxybenzoate [mitochondrion] | several | - | - | -
3 methylbutanal transport  mitochondrial | 3_Methylbutanal [cytosol] ⇌ 3_Methylbutanal [mitochondrion] | several | - | - | -
3 methyl 2 oxobutanoate transport  diffusion  mitochondrial | 3 Methyl 2 oxobutanoate [cytosol] ⇌ 3 Methyl 2 oxobutanoate [mitochondrion] | several | - | - | -
3 Methyl 2 oxopentanoate transport  diffusion  mitochondrial | S 3 Methyl 2 oxopentanoate [cytosol] ⇌ S 3 Methyl 2 oxopentanoate [mitochondrion] | several | - | - | -
3 Octaprenyl 4 hydroxybenzoate mitochondrial transport | 3 Hexaprenyl 4 hydroxybenzoate [cytosol] ⇌ 3 Hexaprenyl 4 hydroxybenzoate [mitochondrion] | several | - | - | -
4 Aminobenzoate mitochondrial transport via diffusion | 4_Aminobenzoate [cytosol] ⇌ 4_Aminobenzoate [mitochondrion] | several | - | - | -
4 Hydroxybenzoate mitochondrial transport | 4_Hydroxybenzoate [cytosol] ⇌ 4_Hydroxybenzoate [mitochondrion] | several | - | - | -
Acetaldehyde mitochondrial diffusion | Acetaldehyde [mitochondrion] ⇌ Acetaldehyde [cytosol] | several | - | - | -
Acetate transport  mitochondrial | Acetate [cytosol] ⇌ Acetate [mitochondrion] | several | - | - | -
S adenosyl L homocysteine reversible transport  mitochondrial | S Adenosyl L homocysteine [cytosol] ⇌ S Adenosyl L homocysteine [mitochondrion] | several | - | - | -
Alanine transport from mitochondia to cytoplasm | L_Alanine [mitochondrion] → L_Alanine [cytosol] | several | - | - | -
S Adenosyl L methionine reversible transport  mitochondrial | S Adenosyl L methionine [cytosol] ⇌ S Adenosyl L methionine [mitochondrion] | several | - | PET8 [YNL003C] | -
ADPATP transporter  mitochondrial | ADP [cytosol] + ATP [mitochondrion] + H [cytosol] → ADP [mitochondrion] + ATP [cytosol] + H [mitochondrion] | several | - | AAC3 [YBR085W] or PET9 [YBL030C] or AAC1 [YMR056C] | -
Citrate transport  mitochondrial | Citrate [cytosol] + Phosphoenolpyruvate [mitochondrion] ⇌ Citrate [mitochondrion] + Phosphoenolpyruvate [cytosol] | several | - | CTP1 [YBR291C] | -
Citrate transport  mitochondrial | Citrate [cytosol] + L_Malate [mitochondrion] ⇌ Citrate [mitochondrion] + L_Malate [cytosol] | several | - | CTP1 [YBR291C] | -
Malate transport  mitochondrial | L_Malate [cytosol] + Phosphate [mitochondrion] ⇌ L_Malate [mitochondrion] + Phosphate [cytosol] | several | - | DIC1 [YLR348C] | -
CO2 transport  diffusion   mitochondrial | CO2 [cytosol] ⇌ CO2 [mitochondrion] | several | - | - | -
CoA transporter  mitochondrial   irreversible | Coenzyme_A [cytosol] → Coenzyme_A [mitochondrion] | several | - | LEU5 [YHR002W] | -
CTPCMP antiport | CMP [mitochondrion] + CTP [cytosol] + 2 H [cytosol] → CMP [cytosol] + CTP [mitochondrion] + 2 H [mitochondrion] | several | - | RIM2 [YBR192W] | -
Dhnpt mitochondrial transport | Dihydroneopterin [cytosol] ⇌ Dihydroneopterin [mitochondrion] | several | 5.1.99. | - | -
Dihydropteroate mitochondrial transport via diffusion | Dihydropteroate [cytosol] ⇌ Dihydropteroate [mitochondrion] | several | - | - | -
D lactate transport  mitochondrial | H [cytosol] + D_Lactate [cytosol] ⇌ H [mitochondrion] + D_Lactate [mitochondrion] | several | - | - | -
D lactatepyruvate antiport  mitochondrial | D_Lactate [cytosol] + Pyruvate [mitochondrion] ⇌ D_Lactate [mitochondrion] + Pyruvate [cytosol] | several | - | - | -
Pyruvate mitochondrial transport via proton symport | H [cytosol] + Pyruvate [cytosol] ⇌ H [mitochondrion] + Pyruvate [mitochondrion] | several | - | - | -
D erythrose 4 phosphate mtiochondrial transport via diffusion | D Erythrose 4 phosphate [cytosol] ⇌ D Erythrose 4 phosphate [mitochondrion] | several | - | - | -
Ethanol transport to mitochondria  diffusion | Ethanol [cytosol] ⇌ Ethanol [mitochondrion] | several | - | - | -
Iron  II  uptake  mitochondrial | Fe2 [cytosol] → Fe2 [mitochondrion] | several | - | - | -
Formate mitochondrial transport | Formate [mitochondrion] → Formate [cytosol] | several | - | - | -
Glycoaldehyde mitochondrial transport | Glycolaldehyde [cytosol] ⇌ Glycolaldehyde [mitochondrion] | several | - | - | -
Glutamate transport  uniporter   mitochondrial | L_Glutamate [cytosol] → L_Glutamate [mitochondrion] | several | - | AGC1 [YPR021C] | -
Glycine mitochondrial transport via proton symport | Glycine [cytosol] + H [cytosol] ⇌ Glycine [mitochondrion] + H [mitochondrion] | several | - | - | -
GTPGDP translocase  mitochondrial  electroneutral | GDP [mitochondrion] + GTP [cytosol] + H [cytosol] → GDP [cytosol] + GTP [mitochondrion] + H [mitochondrion] | several | - | GGC1 [YDL198C] | -
H2O transport  mitochondrial | H2O [cytosol] ⇌ H2O [mitochondrion] | several | - | - | -
Hydroxymethylglutaryl CoA reversible mitochondrial transport | Hydroxymethylglutaryl_CoA [cytosol] ⇌ Hydroxymethylglutaryl_CoA [mitochondrion] | several | - | - | -
Isoamyl alcohol transport  mitochondrial | Isoamyl_alcohol [cytosol] ⇌ Isoamyl_alcohol [mitochondrion] | several | - | - | -
Isobutyl alcohol transport  mitochondrial | isobutyl_alcohol [cytosol] ⇌ isobutyl_alcohol [mitochondrion] | several | - | - | -
Indole 3 acetaldehyde mitochondrial transport via diffusion | Indole 3 acetaldehyde [cytosol] ⇌ Indole 3 acetaldehyde [mitochondrion] | several | - | - | -
Isoleucine transport from mitochondria to cytosol | L_Isoleucine [mitochondrion] → L_Isoleucine [cytosol] | several | - | - | -
Tryptophol transport  mitochondrial | Indole 3 ethanol [cytosol] ⇌ Indole 3 ethanol [mitochondrion] | several | - | - | -
Isopentenyl diphosphate transport  mitochondrial | Isopentenyl_diphosphate [cytosol] ⇌ Isopentenyl_diphosphate [mitochondrion] | several | - | - | -
NH3 mitochondrial transport | Ammonium [cytosol] ⇌ Ammonium [mitochondrion] | several | - | - | -
O2 transport  diffusion | O2 [cytosol] ⇌ O2 [mitochondrion] | several | - | - | -
Oxaloacetate transport  mitochondrial | H [cytosol] + Oxaloacetate [cytosol] ⇌ H [mitochondrion] + Oxaloacetate [mitochondrion] | several | - | OAC1 [YKL120W] | -
Phenylacetaldehyde transport  mitochondrial | Phenylacetaldehyde [cytosol] ⇌ Phenylacetaldehyde [mitochondrion] | several | - | - | -
Panthetheine 4  phosphate reversible mitochondrial transport | Pantetheine 4 phosphate [cytosol] ⇌ Pantetheine 4 phosphate [mitochondrion] | several | - | - | -
Adenosine 3  5  bisphosphate mitochondrial transport | Adenosine 3 5 bisphosphate [cytosol] ⇌ Adenosine 3 5 bisphosphate [mitochondrion] | several | - | - | -
Phosphatidate reversible transport  mitochondrial  yeast specific | Phosphatidate yeast specific [cytosol] ⇌ Phosphatidate yeast specific [mitochondrion] | several | - | - | -
All trans Pentaprenyl diphosphate transport  mitochondrial | all trans Pentaprenyl diphosphate [cytosol] ⇌ all trans Pentaprenyl diphosphate [mitochondrion] | several | - | - | -
Phosphatidylethanolamine mitochondrial transport  yeast specific | phosphatidylethanolamine yeast specific [cytosol] ⇌ phosphatidylethanolamine yeast specific [mitochondrion] | several | - | - | -
Phosphatidylserine mitochondrial  transport  yeast specific | phosphatidylserine yeast specific [cytosol] ⇌ phosphatidylserine yeast specific [mitochondrion] | several | - | - | -
Serine mitochondrial transport via proton symport | H [cytosol] + L_Serine [cytosol] ⇌ H [mitochondrion] + L_Serine [mitochondrion] | several | - | - | -
Threonine mitochondrial transport via proton symport | H [cytosol] + L_Threonine [cytosol] ⇌ H [mitochondrion] + L_Threonine [mitochondrion] | several | - | - | -
Tyrosine mitochondrial transport via proton symport | H [cytosol] + L_Tyrosine [cytosol] ⇌ H [mitochondrion] + L_Tyrosine [mitochondrion] | several | - | - | -
Valine reversible mitochondrial transport via proton symport | H [cytosol] + L_Valine [cytosol] ⇌ H [mitochondrion] + L_Valine [mitochondrion] | several | - | - | -
Aspartate glutamate transporter | L_Aspartate [mitochondrion] + L_Glutamate [cytosol] → L_Aspartate [cytosol] + L_Glutamate [mitochondrion] | several | - | AGC1 [YPR021C] | -
Aspartate mitochondrial transport via proton symport | L_Aspartate [cytosol] + H [cytosol] ⇌ L_Aspartate [mitochondrion] + H [mitochondrion] | several | - | - | -